One subsystem of AGORA2 Klebsiella pneumoniae subsp pneumoniae HS11286, a genome-scale metabolic model of Klebsiella pneumoniae subsp pneumoniae HS11286, version 2.01: 9 reactions and 13 genes.
Reactions are grouped by the subsystem they have in other AGORA2 strains.

- L-alanine + proton + Pimeloyl-CoA <-> 8-Amino-7-oxononanoate + Carbon dioxide + Coenzyme A in the cytoplasm. 8-amino-7-oxononanoate synthase (EC 2.3.1.47), encoded by KPHS_16280 or KPHS_16280 or KPHS_27570.
- 8-Amino-7-oxononanoate + S-Adenosyl-L-methionine <-> S-Adenosyl-4-methylthio-2-oxobutanoate + 7,8-Diaminononanoate in the cytoplasm. adenosylmethionine-8-amino-7-oxononanoate transaminase (EC 2.6.1.62), encoded by KPHS_16260 or KPHS_16260.
- ATP + Carbon dioxide + 7,8-Diaminononanoate -> ADP + Dethiobiotin + 3 proton + hydrogenphosphate in the cytoplasm. dethiobiotin synthase (EC 6.3.3.3), encoded by KPHS_16300 or KPHS_24860.
- S-Adenosyl-L-methionine + Dethiobiotin + Sulfur -> Biotin + 5-Deoxyadenosine + proton + L-methionine in the cytoplasm. Biotin synthase (EC 2.8.1.6), encoded by KPHS_16270.
- Biotin amide + Water <-> Biotin + Ammonium in the cytoplasm. Biotin-amide amidohydrolase, encoded by KPHS_00990 or KPHS_00990 or KPHS_26810.
- d-biotin d-sulfoxide + proton + Nicotinamide adenine dinucleotide - reduced -> Biotin + Water + Nicotinamide adenine dinucleotide in the cytoplasm. Biotin sulfoxide reductase (EC 1.-.-.-), encoded by KPHS_50670 or KPHS_14800 or KPHS_50670 or KPHS_14800.
- d-biotin d-sulfoxide + proton + Nicotinamide adenine dinucleotide phosphate - reduced -> Biotin + Water + Nicotinamide adenine dinucleotide phosphate in the cytoplasm. Biotin sulfoxide reductase (EC 1.-.-.-), encoded by KPHS_14800 or KPHS_50670 or KPHS_50670 or KPHS_14800.
- Holocarboxylase (biotin covalent bound to Lys residue of apoC) + ATP + Bicarbonate -> ADP + Carboxybiotin-carboxyl-carrier protein + proton + hydrogenphosphate in the cytoplasm. biotin-carboxyl-carrier-protein:carbon-dioxide ligase (ADP-forming), encoded by unknown gene and KPHS_47960 and KPHS_01920 and KPHS_47970.
- Biocytin + Water -> Biotin + L-lysine in the cytoplasm. Biotinidase (Biotin) (EC 3.5.1.12), encoded by KPHS_26810 or KPHS_00990 or KPHS_00990.

Genes: KPHS_16260, KPHS_16280, KPHS_27570, KPHS_00990, KPHS_26810, KPHS_50670, KPHS_14800, KPHS_47960, KPHS_01920, KPHS_47970, KPHS_16270, KPHS_16300, KPHS_24860

Subsystem: Biotin metabolism